Organism: Bacteroides sp. 2_2_4
Category: Metabolite Pathway / Metabolic
Propagated by homology from SMP0000958

Summary
The metabolism of starch and sucrose begins with D-fructose interacting with a D-glucose in a reversible reaction through a maltodextrin glucosidase resulting in a water molecule and a sucrose. D-fructose is phosphorylated through an ATP driven fructokinase resulting in the release of an ADP, a hydrogen ion and a Beta-D-fructofuranose 6-phosphate. This compound can also be introduced into the cytoplasm through either a mannose PTS permease or a hexose-6-phosphate:phosphate antiporter. The Beta-D-fructofuranose 6-phosphate is isomerized through a phosphoglucose isomerase resulting in a Beta-D-glucose 6-phosphate. This compound can also be incorporated by glucose PTS permease or a hexose-6-phosphate:phosphate antiporter. The beta-D-glucose 6 phosphate can also be produced by a D-glucose being phosphorylated by an ATP-driven glucokinase resulting in a ADP, a hydrogen ion and a Beta-D-glucose 6 phosphate. The beta-D-glucose can produce alpha-D-glucose-1-phosphate by two methods: 1.-Beta-D-glucose is isomerized into an alpha-D-Glucose 6-phosphate and then interacts in a reversible reaction through a phosphoglucomutase-1 resulting in a alpha-D-glucose-1-phosphate. 2.-Beta-D-glucose interacts with a putative beta-phosphoglucomutase resulting in a Beta-D-glucose 1-phosphate. Beta-D-glucose 1-phosphate can be incorporated into the cytoplasm through a glucose PTS permease. This compound is then isomerized into a Alpha-D-glucose-1-phosphate The beta-D-glucose can cycle back into a D-fructose by first interacting with D-fructose in a reversible reaction through a Polypeptide: predicted glucosyltransferase resulting in the release of a phosphate and a sucrose. The sucrose then interacts in a reversible reaction with a water molecule through a maltodextrin glucosidase resulting in a D-glucose and a D-fructose. Alpha-D-glucose-1-phosphate can produce glycogen in by two different sets of reactions: 1.-Alpha-D-glucose-1-phosphate interacts with a hydrogen ion and an ATP through a glucose-1-phosphate adenylyltransferase resulting in a pyrophosphate and an ADP-glucose. The ADP-glucose then interacts with an amylose through a glycogen synthase resulting in the release of an ADP and an Amylose. The amylose then interacts with 1,4-α-glucan branching enzyme resulting in glycogen 2.- Alpha-D-glucose-1-phosphate interacts with amylose through a maltodextrin phosphorylase resulting in a phosphate and a glycogen. Alpha-D-glucose-1-phosphate can also interacts with UDP-galactose through a galactose-1-phosphate uridylyltransferase resulting in a galactose 1-phosphate and a Uridine diphosphate glucose. The UDP-glucose then interacts with an alpha-D-glucose 6-phosphate through a trehalose-6-phosphate synthase resulting in a uridine 5'-diphosphate, a hydrogen ion and a Trehalose 6- phosphate. The latter compound can also be incorporated into the cytoplasm through a trehalose PTS permease. Trehalose interacts with a water molecule through a trehalose-6-phosphate phosphatase resulting in the release of a phosphate and an alpha,alpha-trehalose.The alpha,alpha-trehalose can also be obtained from glycogen being metabolized through a glycogen debranching enzyme resulting in a the alpha, alpha-trehalose. This compound ca then be hydrated through a cytoplasmic trehalase resulting in the release of an alpha-D-glucose and a beta-d-glucose. Alpha-D-glucose-1-phosphate can be metabolized to produce dTDP-Beta-L-rhamnose. This happens by Alpha-D-glucose-1-phosphate reacting with a dTTP and a hydrogen ion through a dTDP-glucose pyrophosphorylase resulting in the release of a pyrophosphate and a dTDP-alpha-D-glucose. This coumpound in turn reacts with a dTDP-glucose 4,6-dehydratase resulting in the release of a water molecule and a dTDP-4-dehydro-6-deoxy-alpha-D-glucopyranose. The latter compound reacts with a dTDP-4-dehydrorhamnose 3,5-epimerase resulting in the release of a dTDP-4-dehydro-beta-L-rhamnose. This compound in turn gets metabolized by a NADPH dependent dTDP-4-dehydrorhamnose reductase resulting in a release of a NADP and a dTDP-beta-L-rhamnose Glycogen is then metabolized by reacting with a phosphate through a glycogen phosphorylase resulting in a alpha-D-glucose-1-phosphate and a dextrin. The dextrin is then hydrated through a glycogen phosphorylase-limit dextrin α-1,6-glucohydrolase resulting in the release of a debranched limit dextrin and a maltotetraose. This compound can also be incorporated into the cytoplasm through a maltose ABC transporter. The maltotetraose interacts with a phosphate through a maltodextrin phosphorylase releasing a alpha-D-glucose-1-phosphate and a maltotriose. The maltotriose can also be incorporated through a maltose ABC transporter. The maltotriose can then interact with water through a maltodextrin glucosidase resulting in a D-glucose and a D-maltose. D-maltose can also be incorporated through a maltose ABC transporter The D-maltose can then interact with a maltotriose through a amylomaltase resulting in a maltotetraose and a D-glucose. The D-glucose is then phosphorylated through an ATP driven glucokinase resulting in a hydrogen ion, an ADP and a Beta-D-glucose 6-phosphate

Pathway: Starch and Sucrose Metabolism (SMP0446418)